KBase model GCF_000828475.1: Glycerophospholipid metabolism
Organism: Methyloceanibacter caenitepidi
92 reactions and 17 genes.
The model file names no subsystems; reactions are grouped by the subsystem or pathway that their identifiers have in BiGG, VMH, KEGG or MetaCyc, so a group may be only a fragment of its pathway.

1. Lysophospholipase L1 (2-acylglycerophosphoethanolamine, n-C16:1) (periplasm), EC 3.1.1.5
   H2O + 1-Acyl-sn-glycero-3-phosphoethanolamine hexadec-9-enoyl <-> H+ + Glycerophosphoethanolamine + hexadecenoate  (cytosol)
   Genes: GL4_RS15130

2. Lysophospholipase L2 (2-acylglycerophosphoethanolamine, n-C12:0), EC 3.1.1.5
   H2O + 2-Acyl-sn-glycero-3-phosphoethanolamine dodecanoyl <-> H+ + Glycerophosphoethanolamine + ddca  (cytosol)
   Genes: GL4_RS15130

3. Lysophospholipase L1 (2-acylglycerophosphoethanolamine, n-C18:1) (periplasm), EC 3.1.1.5
   H2O + L-2-Lysophosphatidylethanolamine <-> H+ + Glycerophosphoethanolamine + octadecenoate  (cytosol)
   Genes: GL4_RS15130

4. Lysophospholipase L2 (2-acylglycerophosphoethanolamine, n-C16:0), EC 3.1.1.5
   H2O + 2-Acyl-sn-glycero-3-phosphoethanolamine (n-C16:0) <-> H+ + Palmitate + Glycerophosphoethanolamine  (cytosol)
   Genes: GL4_RS15130

5. Lysophospholipase L1 (2-acylglycerophosphotidate, n-C16:0) (periplasm), EC 3.1.1.5
   H2O + 1-hexadecanoyl-sn-glycerol 3-phosphate <-> 2 H+ + Glycerol-3-phosphate + Palmitate  (cytosol)
   Genes: GL4_RS15130

6. Lysophospholipase L2 (2-acylglycerophosphotidate, n-C12:0), EC 3.1.1.5
   H2O + 2-dodecanoyl-sn-glycerol 3-phosphate <-> 2 H+ + Glycerol-3-phosphate + ddca  (cytosol)
   Genes: GL4_RS15130

7. Lysophospholipase L1 (2-acylglycerophosphotidate, n-C12:0) (periplasm), EC 3.1.1.5
   H2O + 1-dodecanoyl-sn-glycerol 3-phosphate <-> H+ + Glycerol-3-phosphate + ddca  (cytosol)
   Genes: GL4_RS15130

8. Lysophospholipase L2 (2-acylglycerophosphotidate, n-C18:1), EC 3.1.1.5
   H2O + 2-octadec-11-enoyl-sn-glycerol 3-phosphate <-> 2 H+ + Glycerol-3-phosphate + octadecenoate  (cytosol)
   Genes: GL4_RS15130

9. Lysophospholipase L1 (2-acylglycerophosphotidate, n-C18:1) (periplasm), EC 3.1.1.5
   H2O + 1-octadec-11-enoyl-sn-glycerol 3-phosphate <-> 2 H+ + Glycerol-3-phosphate + octadecenoate  (cytosol)
   Genes: GL4_RS15130

10. sn-Glycerol-3-phosphate:NADP+ 2-oxidoreductase, EC 1.1.1.94
   NADP + Glycerol-3-phosphate <-> NADPH + H+ + Glycerone-phosphate  (cytosol)
   Genes: GL4_RS01815

11. sn-Glycerol-3-phosphate:NAD+ 2-oxidoreductase, EC 1.1.1.8, 1.1.1.94
   NAD + Glycerol-3-phosphate <-> NADH + H+ + Glycerone-phosphate  (cytosol)
   Genes: GL4_RS01815

12. glycerol-3-phosphate acyltransferase (C18:0), EC 2.3.1.15
   H+ + Glycerol-3-phosphate + Octadecanoyl-ACP -> ACP + 1-octadecanoyl-sn-glycerol 3-phosphate  (cytosol)
   Genes: GL4_RS10740 and GL4_RS09590

13. Lysophospholipase L1 (2-acylglycerophosphotidate, n-C18:0) (periplasm), EC 3.1.1.5
   H2O + 1-octadecanoyl-sn-glycerol 3-phosphate <-> H+ + Glycerol-3-phosphate + ocdca  (cytosol)
   Genes: GL4_RS15130

14. Phosphatidylglycerol synthase (n-C16:0), EC 2.7.8.5
   Glycerol-3-phosphate + CDP-1,2-dihexadecanoylglycerol <-> CMP + Phosphatidylglycerophosphate dihexadecanoyl  (cytosol)
   Genes: GL4_RS00230 and GL4_RS12970

15. Phosphatidylglycerol synthase (n-C18:1), EC 2.7.8.5
   Glycerol-3-phosphate + CDP-1,2-dioctadec-11-enoylglycerol <-> CMP + Phosphatidylglycerophosphate dioctadec-11-enoyl  (cytosol)
   Genes: GL4_RS00230 and GL4_RS12970

16. Lysophospholipase L2 (2-acylglycerophosphotidate, n-C18:0), EC 3.1.1.5
   H2O + 2-octadecanoyl-sn-glycerol 3-phosphate <-> 2 H+ + Glycerol-3-phosphate + ocdca  (cytosol)
   Genes: GL4_RS15130

17. Lysophospholipase L2 (2-acylglycerophosphotidate, n-C16:1), EC 3.1.1.5
   H2O + 2-hexadec-9-enoyl-sn-glycerol 3-phosphate <-> 2 H+ + Glycerol-3-phosphate + hexadecenoate  (cytosol)
   Genes: GL4_RS15130

18. glycerol-3-phosphate acyltransferase (C12:0), EC 2.3.1.15
   Glycerol-3-phosphate + Dodecanoyl-ACP -> ACP + 1-dodecanoyl-sn-glycerol 3-phosphate  (cytosol)
   Genes: GL4_RS10740 and GL4_RS09590

19. 1-tetradecanoyl-sn-glycerol 3-phosphate O-acyltransferase (n-C12:0), EC 2.3.1.51
   H+ + Dodecanoyl-ACP + 1-dodecanoyl-sn-glycerol 3-phosphate -> ACP + 1,2-didodecanoyl-sn-glycerol 3-phosphate  (cytosol)
   Genes: GL4_RS00060 and GL4_RS02385 and GL4_RS00220

20. CDP-diacylglycerol synthetase (n-C12:0), EC 2.7.7.41
   CTP + 1,2-didodecanoyl-sn-glycerol 3-phosphate <-> PPi + H+ + CDP-1,2-didodecanoylglycerol  (cytosol)
   Genes: GL4_RS00225 and GL4_RS10160

21. Phosphatidylglycerol synthase (n-C12:0), EC 2.7.8.5
   Glycerol-3-phosphate + CDP-1,2-didodecanoylglycerol <-> CMP + Phosphatidylglycerophosphate didodecanoyl  (cytosol)
   Genes: GL4_RS00230 and GL4_RS12970

22. diacylglycerol kinase (n-C12:0), EC 2.7.1.107
   ATP + 1,2-Diacyl-sn-glycerol didodecanoyl <-> ADP + 1,2-didodecanoyl-sn-glycerol 3-phosphate  (cytosol)
   Genes: GL4_RS14620

23. Phosphatidylglycerol synthase (n-C18:0), EC 2.7.8.5
   Glycerol-3-phosphate + CDP-1,2-dioctadecanoylglycerol <-> CMP + Phosphatidylglycerophosphate dioctadecanoyl  (cytosol)
   Genes: GL4_RS00230 and GL4_RS12970

24. phosphatidylglycerol phosphate phosphatase (n-C18:0), EC 3.1.3.27
   H2O + Phosphatidylglycerophosphate dioctadecanoyl -> Phosphate + H+ + Phosphatidylglycerol dioctadecanoyl  (cytosol)

25. Lysophospholipase L2 (2-acylglycerophosphotidate, n-C16:0), EC 3.1.1.5
   H2O + 2-hexadecanoyl-sn-glycerol 3-phosphate <-> 2 H+ + Glycerol-3-phosphate + Palmitate  (cytosol)
   Genes: GL4_RS15130

26. glycerol-3-phosphate acyltransferase (C14:0), EC 2.3.1.15
   Glycerol-3-phosphate + Myristoyl-ACP -> ACP + 1-tetradecanoyl-sn-glycerol 3-phosphate  (cytosol)
   Genes: GL4_RS10740 and GL4_RS09590

27. 1-tetradecanoyl-sn-glycerol 3-phosphate O-acyltransferase (n-C14:0), EC 2.3.1.51
   H+ + Myristoyl-ACP + 1-tetradecanoyl-sn-glycerol 3-phosphate -> ACP + 1,2-ditetradecanoyl-sn-glycerol 3-phosphate  (cytosol)
   Genes: GL4_RS00060 and GL4_RS00220 and GL4_RS02385

28. CDP-diacylglycerol synthetase (n-C14:0), EC 2.7.7.41
   CTP + 1,2-ditetradecanoyl-sn-glycerol 3-phosphate <-> PPi + H+ + CDP-1,2-ditetradecanoylglycerol  (cytosol)
   Genes: GL4_RS00225 and GL4_RS10160

29. Phosphatidylglycerol synthase (n-C14:0), EC 2.7.8.5
   Glycerol-3-phosphate + CDP-1,2-ditetradecanoylglycerol <-> CMP + Phosphatidylglycerophosphate ditetradecanoyl  (cytosol)
   Genes: GL4_RS00230 and GL4_RS12970

30. diacylglycerol kinase (n-C14:0), EC 2.7.1.107
   ATP + 1,2-Diacyl-sn-glycerol ditetradecanoyl <-> ADP + 1,2-ditetradecanoyl-sn-glycerol 3-phosphate  (cytosol)
   Genes: GL4_RS14620

31. Lysophospholipase L1 (2-acylglycerophosphotidate, n-C14:0) (periplasm), EC 3.1.1.5
   H2O + 1-tetradecanoyl-sn-glycerol 3-phosphate <-> H+ + Glycerol-3-phosphate + Myristic acid  (cytosol)
   Genes: GL4_RS15130

32. glycerol-3-phosphate acyltransferase (C18:1), EC 2.3.1.15
   2 H+ + Glycerol-3-phosphate + Octadecenoyl-ACP -> ACP + 1-octadec-11-enoyl-sn-glycerol 3-phosphate  (cytosol)
   Genes: GL4_RS10740 and GL4_RS09590

33. 1-octadec-7-enoyl-sn-glycerol 3-phosphate O-acyltransferase (n-C18:1), EC 2.3.1.51
   H+ + Octadecenoyl-ACP + 1-octadec-11-enoyl-sn-glycerol 3-phosphate -> ACP + 1,2-dioctadec-11-enoyl-sn-glycerol 3-phosphate  (cytosol)
   Genes: GL4_RS00060 and GL4_RS02385 and GL4_RS00220

34. diacylglycerol kinase (n-C18:1), EC 2.7.1.107
   ATP + 1,2-Diacyl-sn-glycerol dioctadec-11-enoyl <-> ADP + 1,2-dioctadec-11-enoyl-sn-glycerol 3-phosphate  (cytosol)
   Genes: GL4_RS14620

35. CDP-diacylglycerol synthetase (n-C18:1), EC 2.7.7.41
   CTP + 1,2-dioctadec-11-enoyl-sn-glycerol 3-phosphate <-> PPi + H+ + CDP-1,2-dioctadec-11-enoylglycerol  (cytosol)
   Genes: GL4_RS00225 and GL4_RS10160

36. Phosphatidylglycerol synthase (n-C14:1), EC 2.7.8.5
   Glycerol-3-phosphate + CDP-1,2-ditetradec-7-enoylglycerol <-> CMP + Phosphatidylglycerophosphate ditetradec-7-enoyl  (cytosol)
   Genes: GL4_RS00230 and GL4_RS12970

37. Lysophospholipase L2 (2-acylglycerophosphotidate, n-C14:0), EC 3.1.1.5
   H2O + 2-tetradecanoyl-sn-glycerol 3-phosphate <-> 2 H+ + Glycerol-3-phosphate + Myristic acid  (cytosol)
   Genes: GL4_RS15130

38. glycerol-3-phosphate acyltransferase (C14:1), EC 2.3.1.15
   2 H+ + Glycerol-3-phosphate + Tetradecenoyl-ACP -> ACP + 1-tetradec-7-enoyl-sn-glycerol 3-phosphate  (cytosol)
   Genes: GL4_RS10740 and GL4_RS09590

39. Lysophospholipase L1 (2-acylglycerophosphotidate, n-C14:1) (periplasm), EC 3.1.1.5
   H2O + 1-tetradec-7-enoyl-sn-glycerol 3-phosphate -> 2 H+ + Glycerol-3-phosphate + tetradecenoate  (cytosol)
   Genes: GL4_RS15130

40. glycerol-3-phosphate acyltransferase (C16:1), EC 2.3.1.15
   2 H+ + Glycerol-3-phosphate + Hexadecenoyl-ACP -> ACP + 1-hexadec-9-enoyl-sn-glycerol 3-phosphate  (cytosol)
   Genes: GL4_RS10740 and GL4_RS09590

41. 1-hexadec-7-enoyl-sn-glycerol 3-phosphate O-acyltransferase (n-C16:1), EC 2.3.1.51
   H+ + Hexadecenoyl-ACP + 1-hexadec-9-enoyl-sn-glycerol 3-phosphate -> ACP + 1,2-dihexadec-9-enoyl-sn-glycerol 3-phosphate  (cytosol)
   Genes: GL4_RS00060 and GL4_RS00220 and GL4_RS02385

42. CDP-diacylglycerol synthetase (n-C16:1), EC 2.7.7.41
   CTP + 1,2-dihexadec-9-enoyl-sn-glycerol 3-phosphate <-> PPi + H+ + CDP-1,2-dihexadec-9-enoylglycerol  (cytosol)
   Genes: GL4_RS00225 and GL4_RS10160

43. Phosphatidylglycerol synthase (n-C16:1), EC 2.7.8.5
   Glycerol-3-phosphate + CDP-1,2-dihexadec-9-enoylglycerol <-> CMP + Phosphatidylglycerophosphate dihexadec-9-enoyl  (cytosol)
   Genes: GL4_RS00230 and GL4_RS12970

44. diacylglycerol kinase (n-C16:1), EC 2.7.1.107
   ATP + 1,2-Diacyl-sn-glycerol dihexadec-9-enoyl <-> ADP + 1,2-dihexadec-9-enoyl-sn-glycerol 3-phosphate  (cytosol)
   Genes: GL4_RS14620

45. Lysophospholipase L1 (2-acylglycerophosphotidate, n-C16:1) (periplasm), EC 3.1.1.5
   H2O + 1-hexadec-9-enoyl-sn-glycerol 3-phosphate <-> 2 H+ + Glycerol-3-phosphate + hexadecenoate  (cytosol)
   Genes: GL4_RS15130

46. glycerol-3-phosphate acyltransferase (C16:0), EC 2.3.1.15
   2 H+ + Glycerol-3-phosphate + Palmitoyl-ACP -> ACP + 1-hexadecanoyl-sn-glycerol 3-phosphate  (cytosol)
   Genes: GL4_RS10740 and GL4_RS09590

47. 1-hexadecanoyl-sn-glycerol 3-phosphate O-acyltransferase (n-C16:0), EC 2.3.1.51
   H+ + Palmitoyl-ACP + 1-hexadecanoyl-sn-glycerol 3-phosphate -> ACP + 1,2-dihexadecanoyl-sn-glycerol 3-phosphate  (cytosol)
   Genes: GL4_RS00060 and GL4_RS02385 and GL4_RS00220

48. diacylglycerol kinase (n-C16:0), EC 2.7.1.107
   ATP + 1,2-Diacyl-sn-glycerol dihexadecanoyl <-> ADP + 1,2-dihexadecanoyl-sn-glycerol 3-phosphate  (cytosol)
   Genes: GL4_RS14620

49. CDP-diacylglycerol synthetase (n-C16:0), EC 2.7.7.41
   CTP + 1,2-dihexadecanoyl-sn-glycerol 3-phosphate <-> PPi + H+ + CDP-1,2-dihexadecanoylglycerol  (cytosol)
   Genes: GL4_RS00225 and GL4_RS10160

50. Lysophospholipase L1 (2-acylglycerophosphoglycerol, n-C16:1) (periplasm), EC 3.1.1.5
   H2O + 1-Acyl-sn-glycero-3-phosphoglycerol hexadec-9-enoyl <-> H+ + Glycerophosphoglycerol + hexadecenoate  (cytosol)
   Genes: GL4_RS15130

51. Glycerophosphodiester phosphodiesterase (Glycerophosphoglycerol), EC 3.1.4.46
   H2O + Glycerophosphoglycerol -> H+ + Glycerol-3-phosphate + Glycerol  (cytosol)
   Genes: GL4_RS11770 and GL4_RS10795

52. Lysophospholipase L2 (2-acylglycerophosphoglycerol, n-C12:0), EC 3.1.1.5
   H2O + 2-Acyl-sn-glycero-3-phosphoglycerol dodecanoyl <-> H+ + ddca + Glycerophosphoglycerol  (cytosol)
   Genes: GL4_RS15130

53. Lysophospholipase L1 (2-acylglycerophosphoethanolamine, n-C12:0) (periplasm), EC 3.1.1.5
   H2O + 1-Acyl-sn-glycero-3-phosphoethanolamine dodecanoyl <-> H+ + Glycerophosphoethanolamine + ddca  (cytosol)
   Genes: GL4_RS15130

54. Lysophospholipase L2 (2-acylglycerophosphoethanolamine, n-C18:1), EC 3.1.1.5
   H2O + 2-Acyl-sn-glycero-3-phosphoethanolamine octadec-11-enoyl <-> H+ + Glycerophosphoethanolamine + octadecenoate  (cytosol)
   Genes: GL4_RS15130

55. Lysophospholipase L2 (2-acylglycerophosphoethanolamine, n-C14:0), EC 3.1.1.5
   H2O + 2-Acyl-sn-glycero-3-phosphoethanolamine tetradecanoyl <-> H+ + Glycerophosphoethanolamine + Myristic acid  (cytosol)
   Genes: GL4_RS15130

56. Lysophospholipase L2 (2-acylglycerophosphoethanolamine, n-C18:0), EC 3.1.1.5
   H2O + 2-Acyl-sn-glycero-3-phosphoethanolamine (n-C18:0) <-> H+ + Glycerophosphoethanolamine + ocdca  (cytosol)
   Genes: GL4_RS15130

57. Lysophospholipase L1 (2-acylglycerophosphoethanolamine, n-C14:0) (periplasm), EC 3.1.1.5
   H2O + 1-Acyl-sn-glycero-3-phosphoethanolamine tetradecanoyl <-> H+ + Glycerophosphoethanolamine + Myristic acid  (cytosol)
   Genes: GL4_RS15130

58. sn-Glycero-3-phosphoethanolamine glycerophosphohydrolase, EC 3.1.4.2, 3.1.4.46
   H2O + Glycerophosphoethanolamine -> H+ + Glycerol-3-phosphate + Aminoethanol  (cytosol)
   Genes: GL4_RS11770 and GL4_RS10795

59. ethanolamine ammonia-lyase (acetaldehyde-forming), EC 4.3.1.7
   Aminoethanol -> NH3 + Acetaldehyde  (cytosol)
   Genes: GL4_RS06775 or GL4_RS06770

60. Lysophospholipase L1 (2-acylglycerophosphoethanolamine, n-C16:0) (periplasm), EC 3.1.1.5
   H2O + 1-Acyl-sn-glycero-3-phosphoethanolamine hexadecanoyl <-> H+ + Palmitate + Glycerophosphoethanolamine  (cytosol)
   Genes: GL4_RS15130

61. Lysophospholipase L1 (2-acylglycerophosphoglycerol, n-C16:0) (periplasm), EC 3.1.1.5
   H2O + 1-Acyl-sn-glycero-3-phosphoglycerol hexadecanoyl <-> H+ + Palmitate + Glycerophosphoglycerol  (cytosol)
   Genes: GL4_RS15130

62. Lysophospholipase L2 (2-acylglycerophosphoglycerol, n-C16:0), EC 3.1.1.5
   H2O + 2-Acyl-sn-glycero-3-phosphoglycerol hexadecanoyl <-> H+ + Palmitate + Glycerophosphoglycerol  (cytosol)
   Genes: GL4_RS15130

63. Lysophospholipase L1 (2-acylglycerophosphoglycerol, n-C18:0) (periplasm), EC 3.1.1.5
   H2O + 1-Acyl-sn-glycero-3-phosphoglycerol octadecanoyl <-> H+ + ocdca + Glycerophosphoglycerol  (cytosol)
   Genes: GL4_RS15130

64. Lysophospholipase L2 (2-acylglycerophosphoglycerol, n-C18:0), EC 3.1.1.5
   H2O + 2-Acyl-sn-glycero-3-phosphoglycerol octadecanoyl <-> H+ + ocdca + Glycerophosphoglycerol  (cytosol)
   Genes: GL4_RS15130

65. Lysophospholipase L1 (2-acylglycerophosphoglycerol, n-C14:1) (periplasm), EC 3.1.1.5
   H2O + 1-Acyl-sn-glycero-3-phosphoglycerol tetradec-7-enoyl <-> H+ + Glycerophosphoglycerol + tetradecenoate  (cytosol)
   Genes: GL4_RS15130

66. Lysophospholipase L2 (2-acylglycerophosphoglycerol, n-C14:0), EC 3.1.1.5
   H2O + 2-Acyl-sn-glycero-3-phosphoglycerol tetradecanoyl <-> H+ + Glycerophosphoglycerol + Myristic acid  (cytosol)
   Genes: GL4_RS15130

67. Lysophospholipase L2 (2-acylglycerophosphoglycerol, n-C18:1), EC 3.1.1.5
   H2O + 2-Acyl-sn-glycero-3-phosphoglycerol octadec-11-enoyl <-> H+ + Glycerophosphoglycerol + octadecenoate  (cytosol)
   Genes: GL4_RS15130

68. Lysophospholipase L1 (2-acylglycerophosphoglycerol, n-C12:0) (periplasm), EC 3.1.1.5
   H2O + 1-Acyl-sn-glycero-3-phosphoglycerol dodecanoyl <-> H+ + ddca + Glycerophosphoglycerol  (cytosol)
   Genes: GL4_RS15130

69. Lysophospholipase L1 (2-acylglycerophosphoglycerol, n-C14:0) (periplasm), EC 3.1.1.5
   H2O + 1-Acyl-sn-glycero-3-phosphoglycerol tetradecanoyl <-> H+ + Glycerophosphoglycerol + Myristic acid  (cytosol)
   Genes: GL4_RS15130

70. Lysophospholipase L1 (2-acylglycerophosphoglycerol, n-C18:1) (periplasm), EC 3.1.1.5
   H2O + 1-Acyl-sn-glycero-3-phosphoglycerol octadec-11-enoyl <-> H+ + Glycerophosphoglycerol + octadecenoate  (cytosol)
   Genes: GL4_RS15130

71. Lysophospholipase L2 (2-acylglycerophosphoglycerol, n-C16:1), EC 3.1.1.5
   H2O + 2-Acyl-sn-glycero-3-phosphoglycerol hexadec-9-enoyl <-> H+ + Glycerophosphoglycerol + hexadecenoate  (cytosol)
   Genes: GL4_RS15130

72. Lysophospholipase L2 (2-acylglycerophosphoethanolamine, n-C16:1), EC 3.1.1.5
   H2O + 2-Acyl-sn-glycero-3-phosphoethanolamine hexadec-9-enoyl <-> H+ + Glycerophosphoethanolamine + hexadecenoate  (cytosol)
   Genes: GL4_RS15130

73. Lysophospholipase L1 (2-acylglycerophosphoethanolamine, n-C14:1) (periplasm), EC 3.1.1.5
   H2O + 1-Acyl-sn-glycero-3-phosphoethanolamine tetradec-7-enoyl <-> H+ + Glycerophosphoethanolamine + tetradecenoate  (cytosol)
   Genes: GL4_RS15130

74. 1-tetradec-7-enoyl-sn-glycerol 3-phosphate O-acyltransferase (n-C14:1), EC 2.3.1.51
   H+ + Tetradecenoyl-ACP + 1-tetradec-7-enoyl-sn-glycerol 3-phosphate -> ACP + 1,2-ditetradec-7-enoyl-sn-glycerol 3-phosphate  (cytosol)
   Genes: GL4_RS00060 and GL4_RS00220 and GL4_RS02385

75. diacylglycerol kinase (n-C14:1), EC 2.7.1.107
   ATP + 1,2-Diacyl-sn-glycerol ditetradec-7-enoyl <-> ADP + 1,2-ditetradec-7-enoyl-sn-glycerol 3-phosphate  (cytosol)
   Genes: GL4_RS14620

76. CDP-diacylglycerol synthetase (n-C14:1), EC 2.7.7.41
   CTP + 1,2-ditetradec-7-enoyl-sn-glycerol 3-phosphate <-> PPi + H+ + CDP-1,2-ditetradec-7-enoylglycerol  (cytosol)
   Genes: GL4_RS00225 and GL4_RS10160

77. 1-octadecanoyl-sn-glycerol 3-phosphate O-acyltransferase (n-C18:0), EC 2.3.1.51
   2 H+ + Octadecanoyl-ACP + 1-octadecanoyl-sn-glycerol 3-phosphate -> ACP + 1,2-dioctadecanoyl-sn-glycerol 3-phosphate  (cytosol)
   Genes: GL4_RS00060 and GL4_RS00220 and GL4_RS02385

78. CDP-diacylglycerol synthetase (n-C18:0), EC 2.7.7.41
   CTP + 1,2-dioctadecanoyl-sn-glycerol 3-phosphate <-> PPi + H+ + CDP-1,2-dioctadecanoylglycerol  (cytosol)
   Genes: GL4_RS00225 and GL4_RS10160

79. Phosphatidylserine syntase (n-C18:0), EC 2.7.8.8
   L-Serine + CDP-1,2-dioctadecanoylglycerol -> CMP + 2 H+ + phosphatidylserine dioctadecanoyl  (cytosol)

80. Phosphatidylserine decarboxylase (n-C18:0), EC 4.1.1.65
   2 H+ + phosphatidylserine dioctadecanoyl <-> CO2 + phosphatidylethanolamine dioctadecanoyl  (cytosol)
   Genes: GL4_RS11945

81. diacylglycerol kinase (n-C18:0), EC 2.7.1.107
   ATP + 1,2-Diacyl-sn-glycerol dioctadecanoyl <-> ADP + 1,2-dioctadecanoyl-sn-glycerol 3-phosphate  (cytosol)
   Genes: GL4_RS14620

82. Phosphatidylserine decarboxylase (n-C14:0), EC 4.1.1.65
   2 H+ + phosphatidylserine ditetradecanoyl <-> CO2 + phosphatidylethanolamine ditetradecanoyl  (cytosol)
   Genes: GL4_RS11945

83. sn-Glycero-3-phosphocholine glycerophosphohydrolase, EC 3.1.4.2, 3.1.4.46
   H2O + Glycerophosphocholine -> H+ + Glycerol-3-phosphate + Choline  (cytosol)
   Genes: GL4_RS11770 and GL4_RS10795

84. Phosphatidylserine decarboxylase (n-C12:0), EC 4.1.1.65
   2 H+ + phosphatidylserine didodecanoyl <-> CO2 + phosphatidylethanolamine didodecanoyl  (cytosol)
   Genes: GL4_RS11945

85. Phosphatidylserine decarboxylase (n-C16:1), EC 4.1.1.65
   2 H+ + phosphatidylserine dihexadec-9-enoyl <-> CO2 + phosphatidylethanolamine dihexadec-9enoyl  (cytosol)
   Genes: GL4_RS11945

86. Lysophospholipase L2 (2-acylglycerophosphoglycerol, n-C14:1), EC 3.1.1.5
   H2O + 2-Acyl-sn-glycero-3-phosphoglycerol tetradec-7-enoyl -> H+ + Glycerophosphoglycerol + tetradecenoate  (cytosol)
   Genes: GL4_RS15130

87. Phosphatidylserine decarboxylase (n-C16:0), EC 4.1.1.65
   2 H+ + phosphatidylserine dihexadecanoyl <-> CO2 + phosphatidylethanolamine dihexadecanoyl  (cytosol)
   Genes: GL4_RS11945

88. Lysophospholipase L2 (2-acylglycerophosphoethanolamine, n-C14:1), EC 3.1.1.5
   H2O + 2-Acyl-sn-glycero-3-phosphoethanolamine tetradec-7-enoyl -> H+ + Glycerophosphoethanolamine + tetradecenoate  (cytosol)
   Genes: GL4_RS15130

89. Lysophospholipase L1 (2-acylglycerophosphoethanolamine, n-C18:0) (periplasm), EC 3.1.1.5
   H2O + H+ + L-2-Lysophosphatidylethanolamine -> Glycerophosphoethanolamine + ocdca  (cytosol)
   Genes: GL4_RS15130

90. Phosphatidylserine decarboxylase (n-C14:1), EC 4.1.1.65
   2 H+ + phosphatidylserine ditetradec-7-enoyl <-> CO2 + phosphatidylethanolamine ditetradec-7-enoyl  (cytosol)
   Genes: GL4_RS11945

91. Lysophospholipase L2 (2-acylglycerophosphotidate, n-C14:1), EC 3.1.1.5
   H2O + 2-tetradec-7-enoyl-sn-glycerol 3-phosphate -> 2 H+ + Glycerol-3-phosphate + tetradecenoate  (cytosol)
   Genes: GL4_RS15130

92. Phosphatidylserine decarboxylase (n-C18:1), EC 4.1.1.65
   2 H+ + phosphatidylserine dioctadec-11-enoyl <-> CO2 + phosphatidylethanolamine dioctadec-11-enoyl  (cytosol)
   Genes: GL4_RS11945

Genes: GL4_RS15130, GL4_RS00060, GL4_RS00220, GL4_RS02385, GL4_RS06775, GL4_RS06770, GL4_RS14620, GL4_RS00225, GL4_RS10160, GL4_RS11770, GL4_RS10795, GL4_RS11945, GL4_RS01815, GL4_RS10740, GL4_RS09590, GL4_RS00230, GL4_RS12970